One subsystem of haeplu (asaldivar93/haematococcus_lacustris), a genome-scale metabolic model of an organism or community that the file does not name: 11 reactions and 6 genes.

1. ATP:D-fructose 6-phosphotransferase, chloroplast, EC 2.7.1.1, 2.7.1.4
   ATP + beta-D-fructose -> ADP + beta-D-Fructose 6-phosphate + H+  (chloroplast)
   Genes: KAL6759729.1

2. UDPglucose:D-glucose-6-phosphate 1-alpha-D-glucosyltransferase, EC 2.4.1.15
   alpha-D-glucose 6 phosphate + UDP-glucose -> H+ + alpha,alpha'-Trehalose 6-phosphate + UDP  (cytoplasm)

3. trehalose-phosphatase, EC 3.1.3.12
   H2O + alpha,alpha'-Trehalose 6-phosphate -> Phosphate + Trehalose  (cytoplasm)
   Genes: KAL6746132.1

4. alpha,alpha-trehalase (glc-A), EC 3.2.1.20, 3.2.1.28
   H2O + Trehalose -> 2 alpha-D-glucose  (cytoplasm)

5. alpha,alpha-trehalase (glc-B), EC 3.2.1.28
   H2O + Trehalose -> 2 beta-D-glucose  (cytoplasm)

6. UDP-glucose 6-dehydrogenase
   H2O + 2 NAD+ + UDP-glucose -> 3 H+ + 2 NADH + UDP-D-glucuronate  (cytoplasm)
   Genes: KAL6753867.1 or KAL6760146.1

7. UDP-glucuronate decarboxylase
   H+ + UDP-D-glucuronate -> CO2 + UDP-D-xylose  (cytoplasm)
   Genes: KAL6744961.1 or KAL6749406.1

8. ATP:D-fructose 6-phosphotransferase, EC 2.7.1.1, 2.7.1.4
   ATP + beta-D-fructose -> ADP + beta-D-Fructose 6-phosphate + H+  (cytoplasm)
   Genes: KAL6759729.1

9. UDP-glucose:D-fructose-6-phosphate 2-alpha-D-glucosyltransferase, EC 2.4.1.14
   beta-D-Fructose 6-phosphate + UDP-glucose -> H+ + sucrose-6-phosphate + UDP  (cytoplasm)

10. sucrose-phosphate phosphatase, EC 3.1.3.24
   H2O + sucrose-6-phosphate -> Phosphate + Sucrose  (cytoplasm)

11. sucrose alpha-glucohydrolase, EC 3.2.1.20, 3.2.1.26, 3.2.1.48
   H2O + Sucrose -> beta-D-fructose + alpha-D-glucose  (cytoplasm)

Subsystem: G_Starch and sucrose metabolism